A KEGG organism pathway
Organism: Amedibacterium intestinale 9CBEGH2 (Prokaryotes > Bacteria > other Bacillota > Amedibacterium)
Genes are placed on KEGG's reference pathway by orthology. The organism may not use every step.

Reaction sequence 1:
1. D-Ribulose 5-phosphate + Formaldehyde <=> D-arabino-Hex-3-ulose 6-phosphate (R05338, EC 4.1.2.43). Catalysed by 3-hexulose-6-phosphate synthase: hxlA (A9CBEGH2_06030).
2. D-arabino-Hex-3-ulose 6-phosphate <=> D-Fructose 6-phosphate (R05339, EC 5.3.1.27). Catalysed by 6-phospho-3-hexuloisomerase: hxlB (A9CBEGH2_06040).
3. D-Fructose 6-phosphate => D-Fructose 1,6-bisphosphate. ATP + D-Fructose 6-phosphate <=> ADP + D-Fructose 1,6-bisphosphate (R00756, EC 2.7.1.11). Catalysed by 6-phosphofructokinase 1: pfkA (A9CBEGH2_04060).
4. D-Fructose 1,6-bisphosphate <=> D-Glyceraldehyde 3-phosphate. D-Fructose 1,6-bisphosphate <=> Glycerone phosphate + D-Glyceraldehyde 3-phosphate (R01068, EC 4.1.2.13). Catalysed by fructose-bisphosphate aldolase, class II: A9CBEGH2_20560, A9CBEGH2_20570, A9CBEGH2_21300.

Further reactions:
* Glycine => L-Serine. 5,10-Methylenetetrahydrofolate + Glycine + H2O <=> Tetrahydrofolate + L-Serine (R00945, EC 2.1.2.1). Catalysed by glycine hydroxymethyltransferase: glyA (A9CBEGH2_18160).
* 2-Phospho-D-glycerate <=> Phosphoenolpyruvate. 2-Phospho-D-glycerate <=> Phosphoenolpyruvate + H2O (R00658, EC 4.2.1.11). Catalysed by enolase 1/2/3: eno (A9CBEGH2_14700).
* Acetate <=> Acetyl phosphate. ATP + Acetate <=> ADP + Acetyl phosphate (R00315, EC 2.7.2.1). Catalysed by acetate kinase: ackA (A9CBEGH2_05220).
* Acetyl phosphate <=> Acetyl-CoA. Acetyl-CoA + Orthophosphate <=> CoA + Acetyl phosphate (R00230, EC 2.3.1.8). Catalysed by phosphate acetyltransferase: eutD_1 (A9CBEGH2_18840), eutD_2 (A9CBEGH2_18850).
* L-Serine => 5,10-Methylenetetrahydromethanopterin. L-Serine + 5,6,7,8-Tetrahydromethanopterin <=> 5,10-Methylenetetrahydromethanopterin + Glycine + H2O (R09099, EC 2.1.2.1). Catalysed by glycine hydroxymethyltransferase: glyA.
* 2-Phospho-D-glycerate <=> 3-Phospho-D-glycerate (R01518, EC 5.4.2.12). Catalysed by 2,3-bisphosphoglycerate-independent phosphoglycerate mutase: gpmI (A9CBEGH2_21450).

Name of this pathway: Methane metabolism - Amedibacterium intestinale 9CBEGH2
KEGG pathway absi00680
Class: Metabolism > Energy metabolism

Methane is metabolized principally by methanotrophs and methanogens in the global carbon cycle. Methanotrophs consume methane as the only source of carbon, while methanogens produce methane as a metabolic byproduct. Methylotrophs, which are microorganisms that can obtain energy for growth by oxidizing one-carbon compounds, such as methanol and methane, are situated between methanotrophs and methanogens. Methanogens can obtain energy for growth by converting a limited number of substrates to methane under anaerobic conditions. Three types of methanogenic pathways are known: CO2 to methane, methanol to methane, and acetate to methane. Methanogens use 2-mercaptoethanesulfonate (CoM; coenzyme M) as the terminal methyl carrier in methanogenesis and have four enzymes for CoM biosynthesis. Coenzyme B-Coenzyme M heterodisulfide reductase (Hdr), requiring for the final reaction steps of methanogenic pathway, is divided into two types: cytoplasmic HdrABC in most methanogens and membrane-bound HdrED in Methanosarcina species. In methanotrophs and methyltrophs methane is oxidized to form formaldehyde, which is at the diverging point for further oxidation to CO2 for energy source and assimilation for biosynthesis. There are three pathways that convert formaldehyde to C2 or C3 compounds: serine pathway, ribulose monophosphate pathway, and xylulose monophosphate pathway. The first two pathways are found in prokaryotes and the third is found in yeast. As a special case of methylotrophs, various amines can be used as carbon sources in trimethylamine metabolism.

Modules complete in this genome:
* Formaldehyde assimilation, ribulose monophosphate pathway (M00345)
